A KEGG organism pathway
Organism: Bradyrhizobium sp. BF49 (Prokaryotes > Bacteria > Alphaproteobacteria > Bradyrhizobium)
Genes are placed on KEGG's reference pathway by orthology. The organism may not use every step.

## Genes
* BF49_0203: DNA polymerase III epsilon subunit EC 2777 [K02342; EC 2.7.7.7]
* BF49_0218: DNA polymerase III delta subunit EC 2777 [K02340; EC 2.7.7.7]
* BF49_0961: DNA polymerase III chi subunit EC 2777 [K02339; EC 2.7.7.7]
* BF49_0997: Replicative DNA helicase EC 361 [K02314; EC 5.6.2.3]
* BF49_2270: Ribonuclease HII EC 31264 [K03470; EC 3.1.26.4]
* BF49_2860: DNA primase EC 277 [K02316; EC 2.7.7.101]
* BF49_3347: Ribonuclease HI EC 31264 [K03469; EC 3.1.26.4]
* BF49_3494: DNA polymerase III subunits gamma and tau EC 2777 [K02343; EC 2.7.7.7]
* BF49_3713: DNA polymerase III subunit epsilon [K02342; EC 2.7.7.7]
* BF49_3736: DNA polymerase III epsilon subunit EC 2777 [K02342; EC 2.7.7.7]
* BF49_3859: DNA polymerase III subunit epsilon [K02342; EC 2.7.7.7]
* BF49_3872: Ribonuclease HII EC 31264 [K03470; EC 3.1.26.4]
* BF49_3969: DNA polymerase I EC 2777 [K02335; EC 2.7.7.7]
* BF49_4523: DNA polymerase III subunit epsilon [K02342; EC 2.7.7.7]
* BF49_5066: DNA ligase EC 6512 [K01972; EC 6.5.1.2]
* BF49_6697: DNA polymerase III alpha subunit EC 2777 [K02337; EC 2.7.7.7]
* BF49_6829: Singlestranded DNAbinding protein [K03111]
* BF49_6989: DNA polymerase III delta prime subunit EC 2777 [K02341; EC 2.7.7.7]
* BF49_7325: DNA polymerase III beta subunit EC 2777 [K02338; EC 2.7.7.7]

This pathway is DNA replication - Bradyrhizobium sp. BF49.
KEGG pathway brad03030
Class: Genetic Information Processing > Replication and repair

A complex network of interacting proteins and enzymes is required for DNA replication. Generally, DNA replication follows a multistep enzymatic pathway. At the DNA replication fork, a DNA helicase (DnaB or MCM complex) precedes the DNA synthetic machinery and unwinds the duplex parental DNA in cooperation with the SSB or RPA. On the leading strand, replication occurs continuously in a 5 to 3 direction, whereas on the lagging strand, DNA replication occurs discontinuously by synthesis and joining of short Okazaki fragments. In prokaryotes, the leading strand replication apparatus consists of a DNA polymerase (pol III core), a sliding clamp (beta), and a clamp loader (gamma delta complex). The DNA primase (DnaG) is needed to form RNA primers. Normally, during replication of the lagging-strand DNA template, an RNA primer is removed either by an RNase H or by the 5 to 3 exonuclease activity of DNA pol I, and the DNA ligase joins the Okazaki fragments. In eukaryotes, three DNA polymerases (alpha, delta, and epsilon) have been identified. DNA primase forms a permanent complex with DNA polymerase alpha. PCNA and RFC function as a clamp and a clamp loader. FEN 1 and RNase H1 remove the RNA from the Okazaki fragments and DNA ligase I joins the DNA.
